One subsystem of EMBL GEMs Vibrio alginolyticus RM 24 2, a genome-scale metabolic model of Vibrio alginolyticus RM 24 2: 3 reactions and 2 genes.
The model file names no subsystems; reactions are grouped by the subsystem or pathway that their identifiers have in BiGG, VMH, KEGG or MetaCyc, so a group may be only a fragment of its pathway.

- ATP + (R)-Glycerate → 3-Phospho-D-glycerate + ADP + H+ in the cytosol. Glycerate kinase (EC 2.7.1.31), encoded by WP_053311305.1.
- Glyoxylate + H+ + Nicotinamide adenine dinucleotide - reduced → Glycolate + Nicotinamide adenine dinucleotide in the cytosol. Glycolate dehydrogenase (NAD) (EC 1.1.1.79), encoded by WP_053309671.1.
- Glyoxylate + H+ + Nicotinamide adenine dinucleotide phosphate - reduced → Glycolate + Nicotinamide adenine dinucleotide phosphate in the cytosol. Glycolate dehydrogenase (NADP) (EC 1.1.1.79), encoded by WP_053309671.1.

Genes: WP_053311305.1, WP_053309671.1

Subsystem: Glyoxylate Metabolism